Cardiolipin Biosynthesis CL(20:5(5Z,8Z,11Z,14Z,17Z)/18:2(9Z,12Z)/22:5(4Z,7Z,10Z,13Z,16Z)/18:2(9Z,12Z)) (SMP0243191)

Organism: Homo sapiens
Category: Metabolite Pathway / Metabolic

Description:
Cardiolipin (CL) is an important component of the inner mitochondrial membrane where it constitutes about 20% of the total lipid composition. It is essential for the optimal function of numerous enzymes that are involved in mitochondrial energy metabolism (Wikipedia). Cardiolipin biosynthesis occurs mainly in the mitochondria, but there also exists an alternative synthesis route for CDP-diacylglycerol that takes place in the endoplasmic reticulum. This second route may supplement this pathway. All membrane-localized enzymes are coloured dark green in the image. First, dihydroxyacetone phosphate (or glycerone phosphate) from glycolysis is used by the cytosolic enzyme glycerol-3-phosphate dehydrogenase [NAD(+)] to synthesize sn-glycerol 3-phosphate. Second, the mitochondrial outer membrane enzyme glycerol-3-phosphate acyltransferase esterifies an acyl-group to the sn-1 position of sn-glycerol 3-phosphate to form 1-acyl-sn-glycerol 3-phosphate (lysophosphatidic acid or LPA). Third, the enzyme 1-acyl-sn-glycerol-3-phosphate acyltransferase converts LPA into phosphatidic acid (PA or 1,2-diacyl-sn-glycerol 3-phosphate) by esterifying an acyl-group to the sn-2 position of the glycerol backbone. PA is then transferred to the inner mitochondrial membrane to continue cardiolipin synthesis. Fourth, magnesium-dependent phosphatidate cytidylyltransferase catalyzes the conversion of PA into CDP-diacylglycerol. Fifth, CDP-diacylglycerol--glycerol-3-phosphate 3-phosphatidyltransferase synthesizes phosphatidylglycerophosphate (PGP). Sixth, phosphatidylglycerophosphatase and protein-tyrosine phosphatase dephosphorylates PGP to form phosphatidylglycerol (PG). Last, cardiolipin synthase catalyzes the synthesis of cardiolipin by transferring a phosphatidyl group from a second CDP-diacylglycerol to PG. It requires a divalent metal cation cofactor.

Reactions among these elements:
1. Dihydroxyacetone phosphate + NADH => Glycerol 3-phosphate + NAD; enzyme: Glycerol-3-phosphate dehydrogenase [NAD(+)], cytoplasmic (GPD1)
2. Eicosapentaenoyl-CoA + Glycerol 3-phosphate => Coenzyme A + LysoPA(20:5(5Z,8Z,11Z,14Z,17Z)/0:0); enzyme: Glycerol-3-phosphate acyltransferase (GPAM)

Proteins:
Glycerol-3-phosphate dehydrogenase [NAD(+)], cytoplasmic (GPD1, P21695); 1-Acyl-sn-glycerol-3-phosphate acyltransferase epsilon (AGPAT5, Q9NUQ2); Phosphatidate cytidylyltransferase 2 (CDS2, O95674); CDP-diacylglycerol--glycerol-3-phosphate 3-phosphatidyltransferase, mitochondrial (PGS1, Q32NB8); Phosphatidylglycerophosphatase and protein-tyrosine phosphatase 1 (PTPMT1, Q8WUK0); Cardiolipin synthase (CRLS1, Q9UJA2); Glycerol-3-phosphate acyltransferase

Genes in the diagram:
GPAM

Metabolites:
CDP-DG(22:5(4Z,7Z,10Z,13Z,16Z)/18:2(9Z,12Z)); Coenzyme A; Cytidine monophosphate; Cytidine triphosphate; Dihydroxyacetone phosphate; Eicosapentaenoyl-CoA; Glycerol 3-phosphate; Hydrogen Ion; Linoleoyl-CoA; LysoPA(20:5(5Z,8Z,11Z,14Z,17Z)/0:0); NAD; NADH; PA(20:5(5Z,8Z,11Z,14Z,17Z)/18:2(9Z,12Z)); PG(16:0/16:0); Phosphate; Pyrophosphate; Water

References:
PMID 16678169, PMID 21173190, PMID 22409430, PMID 18238778, PMID 24549054, PMID 7772607, PMID 14702039, PMID 17974005